A KEGG organism pathway
Organism: Bifidobacterium longum subsp. longum GT15 (Prokaryotes > Bacteria > Actinomycetota > Bifidobacterium)
The steps and any description are KEGG's general ones. This genome's genes are matched to them by orthology.
Only part of this genome's gene assignments is listed here.

[Genes]
- BLGT_07470: DNA ligase [K01972; EC 6.5.1.2]
- BLGT_01295: DNA helicase [K02314; EC 5.6.2.3]
- BLGT_03145: DNA primase [K02316; EC 2.7.7.101]
- BLGT_04040: DNA polymerase I [K02335; EC 2.7.7.7]
- BLGT_07070: DNA polymerase III subunit alpha [K02337; EC 2.7.7.7]
- BLGT_00305: DNA polymerase III subunit beta [K02338; EC 2.7.7.7]
- BLGT_06145: DNA polymerase III subunit delta [K02340; EC 2.7.7.7]
- BLGT_01070: DNA polymerase III subunit delta' [K02341; EC 2.7.7.7]
- BLGT_07365: DNA polymerase III subunit alpha [K02342; EC 2.7.7.7]
- BLGT_00985: DNA polymerase III subunit gamma/tau [K02343; EC 2.7.7.7]
- BLGT_01380: single-stranded DNA-binding protein [K03111]
- BLGT_08750: ribonuclease H [K03469; EC 3.1.26.4]
- BLGT_02295: ribonuclease HII [K03470; EC 3.1.26.4]

This pathway is DNA replication - Bifidobacterium longum subsp. longum GT15.
KEGG pathway blz03030
Class: Genetic Information Processing > Replication and repair
